One subsystem of iUL909 (iAMB-RWTH-Aachen/Opol-GSMM), a genome-scale metabolic model of an organism or community that the file does not name: 9 reactions and 9 genes.
The model file names no subsystems; reactions are grouped by the subsystem or pathway that their identifiers have in BiGG, VMH, KEGG or MetaCyc, so a group may be only a fragment of its pathway.

- 2-Oxoglutarate + L-Alanine <=> L-Glutamate + Pyruvate in the cytosol. L-alanine transaminase (EC 2.6.1.2), encoded by OGAPODRAFT_13274. PAS_chr3_0482
- 2-Oxoglutarate + L-Aspartate <=> L-Glutamate + Oxaloacetate in the cytosol. Aspartate transaminase (EC 2.6.1.1), encoded by OGAPODRAFT_96725. PAS_chr4_0974
- 4-Phospho-L-aspartate + H+ + NADPH => L-Aspartate 4-semialdehyde + NADP + Phosphate in the cytosol. ASADi (EC 1.2.1.11), encoded by OGAPODRAFT_17263. PAS_chr3_0471
- 2-Oxoglutarate + L-Aspartate <=> L-Glutamate + Oxaloacetate in the mitochondrion. Aspartate transaminase (EC 2.6.1.1), encoded by OGAPODRAFT_15884. PAS_chr1-1_0200
- 2-Oxoglutarate + L-Aspartate <=> L-Glutamate + Oxaloacetate in the peroxisome. Aspartate transaminase  peroxisomal (EC 2.6.1.1), encoded by OGAPODRAFT_96725. PAS_chr4_0974
- L-Aspartate + H2O + Oxygen => H2O2 + Ammonium + Oxaloacetate in the cytosol. L-aspartate oxidase (EC 1.4.3.1), encoded by OGAPODRAFT_49322. PAS_chr3_0406
- L-Aspartate + ATP + L-Citrulline <=> AMP + N(omega)-(L-Arginino)succinate + H+ + Diphosphate in the cytosol. ARGSSr (EC 6.3.4.5), encoded by OGAPODRAFT_16610. PAS_chr3_0216
- L-Asparagine + H2O => L-Aspartate + Ammonium in the cytosol. L-asparaginase (EC 3.5.1.1), encoded by OGAPODRAFT_16028. fgenesh1_kg.3_#_59_#_isotig04594
- L-Aspartate + ATP + L-Glutamine + H2O => AMP + L-Asparagine + L-Glutamate + H+ + Diphosphate in the cytosol. Asparagine synthase (glutamine-hydrolysing) (EC 6.3.5.4), encoded by OGAPODRAFT_96855 or OGAPODRAFT_100157. PAS_chr3_0675 or PAS_chr3_0199

Subsystem: Alanine and Aspartate Metabolism